One subsystem of B22L (wtscott31/megasphaera-mjr8396c-gem), a genome-scale metabolic model of an organism or community that the file does not name: 59 reactions and 5 genes.

1. 2,5-dioxopentanoate:NADP+ 5-oxidoreductase, EC 1.2.1.3
   H2O + NADP + 2,5-Dioxopentanoate <=> 2 H+ + NADPH + 2-Oxoglutarate  (cytosol)
   Genes: NZ_CP007443_1_328

2. Acetaldehyde:NAD+ oxidoreductase, EC 1.2.1.3
   H2O + NAD + Acetaldehyde => 2 H+ + NADH + Acetate  (cytosol)
   Genes: NZ_CP007443_1_328

3. 3-aminopropanal:NAD+ oxidoreductase, EC 1.2.1.3
   2 H+ + NADH + beta-Alanine <=> H2O + NAD + 3-Aminopropanal  (cytosol)
   Genes: NZ_CP007443_1_328

4. Butanoate:CoA ligase (AMP-forming), EC 6.2.1.2, 6.2.1.3
   ATP + CoA + Butyrate => PPi + H+ + AMP + Butyryl-CoA  (cytosol)
   Genes: NZ_CP007443_1_1635 or NZ_CP007443_1_775 or NZ_CP007443_1_830 or NZ_CP007443_1_835

5. Palmitate:CoA ligase (AMP-forming), EC 6.2.1.2, 6.2.1.3
   ATP + CoA + Palmitate => PPi + H+ + AMP + Palmitoyl-CoA  (cytosol)
   Genes: NZ_CP007443_1_1635 or NZ_CP007443_1_775 or NZ_CP007443_1_830 or NZ_CP007443_1_835

6. D-Glyceraldehyde:NAD+ oxidoreductase, EC 1.2.1.3
   H2O + NAD + D-Glyceraldehyde => 2 H+ + NADH + Glycerate  (cytosol)
   Genes: NZ_CP007443_1_328

7. 4-Aminobutyraldehyde:NAD+ oxidoreductase, EC 1.2.1.3
   H2O + NADP + 4-Aminobutanal => 2 H+ + NADPH + GABA  (cytosol)
   Genes: NZ_CP007443_1_328

8. 4-aminobutanal:NAD+ 1-oxidoreductase, EC 1.2.1.3
   H2O + NAD + 4-Aminobutanal => 2 H+ + NADH + GABA  (cytosol)
   Genes: NZ_CP007443_1_328

9. Indole-3-acetaldehyde:NAD+ oxidoreductase, EC 1.2.1.3
   H2O + NAD + Indoleacetaldehyde <=> 2 H+ + NADH + Indoleacetate  (cytosol)
   Genes: NZ_CP007443_1_328

10. 2-Propyn-1-al:NAD+ oxidoreductase, EC 1.2.1.3
   H2O + NAD + 2-Propyn-1-al <=> 2 H+ + NADH + Propynoate  (cytosol)
   Genes: NZ_CP007443_1_328

11. D-Glucuronolactone:NAD+ oxidoreductase, EC 1.2.1.3
   2 H2O + NAD + Glucurone => 3 H+ + NADH + D-Glucarate  (cytosol)
   Genes: NZ_CP007443_1_328

12. 4-Trimethylammoniobutanal:NAD+ 1-oxidoreductase, EC 1.2.1.3
   H2O + NAD + 4-Trimethylammoniobutanal <=> 2 H+ + NADH + gamma-butyrobetaine  (cytosol)
   Genes: NZ_CP007443_1_328

13. 3,4-Dihydroxyphenylacetaldehyde:NAD+ oxidoreductase, EC 1.2.1.3
   H2O + NAD + Protocatechuatealdehyde <=> 2 H+ + NADH + Homoprotocatechuate  (cytosol)
   Genes: NZ_CP007443_1_328

14. (S)-Methylmalonate semialdehyde:NAD+ oxidoreductase, EC 1.2.1.3
   H2O + NAD + 3-Oxo-2-methylpropanoate <=> 2 H+ + NADH + Methylmalonate  (cytosol)
   Genes: NZ_CP007443_1_328

15. Imidazole acetaldehyde:NAD+ oxidoreductase, EC 1.2.1.3
   H2O + NAD + Imidazole acetaldehyde <=> 2 H+ + NADH + 4-Imidazoleacetate  (cytosol)
   Genes: NZ_CP007443_1_328

16. 3alpha,7alpha-Dihydroxy-5beta-cholestan-26-al:NAD+ oxidoreductase, EC 1.2.1.3
   H2O + NAD + 3alpha,7alpha-Dihydroxy-5beta-cholestan-26-al <=> 2 H+ + NADH + 3alpha,7alpha-Dihydroxy-5beta-cholestanate  (cytosol)
   Genes: NZ_CP007443_1_328

17. 3,4-Dihydroxymandelaldehyde:NAD+ oxidoreductase, EC 1.2.1.3
   H2O + NAD + 3,4-Dihydroxymandelaldehyde <=> 2 H+ + NADH + Dihydroxymandelic acid  (cytosol)
   Genes: NZ_CP007443_1_328

18. 3-Methoxy-4-hydroxyphenylglycolaldehyde:NAD+ oxidoreductase, EC 1.2.1.3
   H2O + NAD + 3-Methoxy-4-hydroxyphenylglycolaldehyde <=> 2 H+ + NADH + Vanillylmandelic acid  (cytosol)
   Genes: NZ_CP007443_1_328

19. 5-Hydroxyindoleacetaldehyde:NAD+ oxidoreductase, EC 1.2.1.3
   H2O + NAD + 5-Hydroxyindoleacetaldehyde <=> 2 H+ + NADH + 5-Hydroxyindoleacetate  (cytosol)
   Genes: NZ_CP007443_1_328

20. N4-Acetylaminobutanal:NAD+ oxidoreductase, EC 1.2.1.3
   H2O + NAD + N4-Acetylaminobutanal <=> 2 H+ + NADH + 4-Acetamidobutanoate  (cytosol)
   Genes: NZ_CP007443_1_328

21. Chloroacetaldehyde:NAD+ oxidoreductase, EC 1.2.1.3
   H2O + NAD + 2-Chloroethanal <=> 2 H+ + NADH + Chloroacetic acid  (cytosol)
   Genes: NZ_CP007443_1_328

22. Aldehyde:NAD+ oxidoreductase, EC 1.2.1.3
   H2O + NAD + Perillaldehyde <=> 2 H+ + NADH + Perillic acid  (cytosol)
   Genes: NZ_CP007443_1_328

23. FACOAL140(ISO), EC 6.2.1.2, 6.2.1.3
   ATP + CoA + fa1 => PPi + AMP + fa1coa  (cytosol)
   Genes: NZ_CP007443_1_1635 or NZ_CP007443_1_775 or NZ_CP007443_1_830 or NZ_CP007443_1_835

24. FACOAL150(anteiso), EC 6.2.1.2, 6.2.1.3
   ATP + CoA + fa4 => PPi + AMP + fa4coa  (cytosol)
   Genes: NZ_CP007443_1_1635 or NZ_CP007443_1_775 or NZ_CP007443_1_830 or NZ_CP007443_1_835

25. FACOAL150(ISO), EC 6.2.1.2, 6.2.1.3
   ATP + CoA + fa3 => PPi + AMP + fa3coa  (cytosol)
   Genes: NZ_CP007443_1_1635 or NZ_CP007443_1_775 or NZ_CP007443_1_830 or NZ_CP007443_1_835

26. FACOAL160(ISO), EC 6.2.1.2, 6.2.1.3
   ATP + CoA + fa6 => PPi + AMP + fa6coa  (cytosol)
   Genes: NZ_CP007443_1_1635 or NZ_CP007443_1_775 or NZ_CP007443_1_830 or NZ_CP007443_1_835

27. FACOAL170(anteiso), EC 6.2.1.2, 6.2.1.3
   ATP + CoA + fa12 => PPi + AMP + fa12coa  (cytosol)
   Genes: NZ_CP007443_1_1635 or NZ_CP007443_1_775 or NZ_CP007443_1_830 or NZ_CP007443_1_835

28. FACOAL170(ISO), EC 6.2.1.2, 6.2.1.3
   ATP + CoA + fa11 => PPi + AMP + fa11coa  (cytosol)
   Genes: NZ_CP007443_1_1635 or NZ_CP007443_1_775 or NZ_CP007443_1_830 or NZ_CP007443_1_835

29. acyl-coenzyme A ligase, EC 6.2.1.2, 6.2.1.3
   ATP + CoA + Myristic acid => PPi + H+ + AMP + Myristoyl-CoA  (cytosol)
   Genes: NZ_CP007443_1_1635 or NZ_CP007443_1_775 or NZ_CP007443_1_830 or NZ_CP007443_1_835

30. fatty-acid-CoA ligase (decanoate transport via vectoral Co-A coupling), EC 6.2.1.2, 6.2.1.3
   ATP [cytosol] + CoA [cytosol] + H+ [extracellular space] + Decanoate [extracellular space] => PPi [cytosol] + 2 H+ [cytosol] + AMP [cytosol] + Decanoyl-CoA [cytosol]
   Genes: NZ_CP007443_1_1635 or NZ_CP007443_1_775 or NZ_CP007443_1_830 or NZ_CP007443_1_835

31. fatty-acid-CoA ligase (dodecanoate transport via vectoral Co-A coupling), EC 6.2.1.2, 6.2.1.3
   ATP [cytosol] + CoA [cytosol] + H+ [extracellular space] + ddca [extracellular space] => PPi [cytosol] + 2 H+ [cytosol] + AMP [cytosol] + Lauroyl-CoA [cytosol]
   Genes: NZ_CP007443_1_1635 or NZ_CP007443_1_775 or NZ_CP007443_1_830 or NZ_CP007443_1_835

32. fatty-acid-CoA ligase (tetradecanoate transport via vectoral Co-A coupling), EC 6.2.1.2, 6.2.1.3
   ATP [cytosol] + CoA [cytosol] + H+ [extracellular space] + Myristic acid [extracellular space] => PPi [cytosol] + 2 H+ [cytosol] + AMP [cytosol] + Myristoyl-CoA [cytosol]
   Genes: NZ_CP007443_1_1635 or NZ_CP007443_1_775 or NZ_CP007443_1_830 or NZ_CP007443_1_835

33. fatty-acid-CoA ligase (tetradecenoate transport via vectoral Co-A coupling), EC 6.2.1.2, 6.2.1.3
   ATP [cytosol] + CoA [cytosol] + H+ [extracellular space] + tetradecenoate [extracellular space] => PPi [cytosol] + H+ [cytosol] + AMP [cytosol] + Tetradecenoyl-CoA [cytosol]
   Genes: NZ_CP007443_1_1635 or NZ_CP007443_1_775 or NZ_CP007443_1_830 or NZ_CP007443_1_835

34. fatty-acid-CoA ligase (hexadecanoate transport via vectoral Co-A coupling), EC 6.2.1.2, 6.2.1.3
   ATP [cytosol] + CoA [cytosol] + H+ [extracellular space] + Palmitate [extracellular space] => PPi [cytosol] + 2 H+ [cytosol] + AMP [cytosol] + Palmitoyl-CoA [cytosol]
   Genes: NZ_CP007443_1_1635 or NZ_CP007443_1_775 or NZ_CP007443_1_830 or NZ_CP007443_1_835

35. fatty-acid-CoA ligase (hexadecenoate transport via vectoral Co-A coupling), EC 6.2.1.2, 6.2.1.3
   ATP [cytosol] + CoA [cytosol] + H+ [extracellular space] + hexadecenoate [extracellular space] => PPi [cytosol] + H+ [cytosol] + AMP [cytosol] + Hexadecenoyl-CoA [cytosol]
   Genes: NZ_CP007443_1_1635 or NZ_CP007443_1_775 or NZ_CP007443_1_830 or NZ_CP007443_1_835

36. fatty-acid-CoA ligase (octadecanoate transport via vectoral Co-A coupling), EC 6.2.1.2, 6.2.1.3
   ATP [cytosol] + CoA [cytosol] + H+ [extracellular space] + ocdca [extracellular space] => PPi [cytosol] + 2 H+ [cytosol] + AMP [cytosol] + strcoa [cytosol]
   Genes: NZ_CP007443_1_1635 or NZ_CP007443_1_775 or NZ_CP007443_1_830 or NZ_CP007443_1_835

37. fatty-acid-CoA ligase (octadecenoate transport via vectoral Co-A coupling), EC 6.2.1.2, 6.2.1.3
   ATP [cytosol] + CoA [cytosol] + H+ [extracellular space] + octadecenoate [extracellular space] => PPi [cytosol] + H+ [cytosol] + AMP [cytosol] + Octadecenoyl-CoA [cytosol]
   Genes: NZ_CP007443_1_1635 or NZ_CP007443_1_775 or NZ_CP007443_1_830 or NZ_CP007443_1_835

38. fatty-acid-CoA ligase (hexanoate transport via vectoral Co-A coupling), EC 6.2.1.2, 6.2.1.3
   ATP [cytosol] + CoA [cytosol] + H+ [extracellular space] + Hexanoate [extracellular space] => PPi [cytosol] + 2 H+ [cytosol] + AMP [cytosol] + Hexanoyl-CoA [cytosol]
   Genes: NZ_CP007443_1_1635 or NZ_CP007443_1_775 or NZ_CP007443_1_830 or NZ_CP007443_1_835

39. fatty-acid-CoA ligase (octanoate transport via vectoral Co-A coupling), EC 6.2.1.2, 6.2.1.3
   ATP [cytosol] + CoA [cytosol] + H+ [extracellular space] + octanoate [extracellular space] => PPi [cytosol] + 2 H+ [cytosol] + AMP [cytosol] + Octanoyl-CoA [cytosol]
   Genes: NZ_CP007443_1_1635 or NZ_CP007443_1_775 or NZ_CP007443_1_830 or NZ_CP007443_1_835

40. fatty-acid--CoA ligase (octadecynoate), EC 6.2.1.2, 6.2.1.3
   ATP + CoA + octadecynoate => PPi + AMP + Octadecynoyl-CoA  (cytosol)
   Genes: NZ_CP007443_1_1635 or NZ_CP007443_1_775 or NZ_CP007443_1_830 or NZ_CP007443_1_835

41. acyl-coenzyme A ligase, EC 6.2.1.2, 6.2.1.3
   ATP + CoA + ocdca => PPi + H+ + AMP + strcoa  (cytosol)
   Genes: NZ_CP007443_1_1635 or NZ_CP007443_1_775 or NZ_CP007443_1_830 or NZ_CP007443_1_835

42. acyl-coenzyme A ligase, EC 6.2.1.2, 6.2.1.3
   ATP + CoA + ddca => PPi + H+ + AMP + Lauroyl-CoA  (cytosol)
   Genes: NZ_CP007443_1_1635 or NZ_CP007443_1_775 or NZ_CP007443_1_830 or NZ_CP007443_1_835

43. fatty-acid--CoA ligase (decanoate), peroxisomal, EC 6.2.1.2, 6.2.1.3
   ATP + CoA + Decanoate => PPi + H+ + AMP + Decanoyl-CoA  (cytosol)
   Genes: NZ_CP007443_1_1635 or NZ_CP007443_1_775 or NZ_CP007443_1_830 or NZ_CP007443_1_835

44. 1-octanal dehydrogenase (NAD+), EC 1.2.1.3
   H2O + NAD + octanal <=> 2 H+ + NADH + octanoate  (cytosol)
   Genes: NZ_CP007443_1_328

45. octanoyl-CoA ligase, EC 6.2.1.2, 6.2.1.3
   ATP + CoA + octanoate => PPi + H+ + AMP + Octanoyl-CoA  (cytosol)
   Genes: NZ_CP007443_1_1635 or NZ_CP007443_1_775 or NZ_CP007443_1_830 or NZ_CP007443_1_835

46. fatty aldehyde dehydrogenase, EC 1.2.1.3
   H2O + NAD + 1-Octanal <=> 2 H+ + NADH + octanoate  (cytosol)
   Genes: NZ_CP007443_1_328

47. fatty-acid--CoA ligase (Iso-C16:1), EC 6.2.1.2, 6.2.1.3
   ATP + CoA + Fatty acid (Iso-C16:1) <=> PPi + H+ + AMP + Iso-C16:1 CoA  (cytosol)
   Genes: NZ_CP007443_1_1635 or NZ_CP007443_1_775 or NZ_CP007443_1_830 or NZ_CP007443_1_835

48. fatty-acid--CoA ligase (anteiso-C17:1), EC 6.2.1.2, 6.2.1.3
   ATP + CoA + Fatty acid (Anteiso-C17:1) <=> PPi + H+ + AMP + Anteiso-C17:1 CoA  (cytosol)
   Genes: NZ_CP007443_1_1635 or NZ_CP007443_1_775 or NZ_CP007443_1_830 or NZ_CP007443_1_835

49. fatty-acid--CoA ligase (Iso-C17:1), EC 6.2.1.2, 6.2.1.3
   ATP + CoA + Fatty acid (Iso-C17:1) <=> PPi + H+ + AMP + Iso-C17:1 CoA  (cytosol)
   Genes: NZ_CP007443_1_1635 or NZ_CP007443_1_775 or NZ_CP007443_1_830 or NZ_CP007443_1_835

50. fatty-acid--CoA ligase (Iso-C14:0), EC 6.2.1.2, 6.2.1.3
   ATP + CoA + fa1 => PPi + AMP + Iso-C14:0 CoA  (cytosol)
   Genes: NZ_CP007443_1_1635 or NZ_CP007443_1_775 or NZ_CP007443_1_830 or NZ_CP007443_1_835

51. fatty-acid--CoA ligase (anteiso-C15:0), EC 6.2.1.2, 6.2.1.3
   ATP + CoA + fa4 => PPi + AMP + Anteiso-C15:0 CoA  (cytosol)
   Genes: NZ_CP007443_1_1635 or NZ_CP007443_1_775 or NZ_CP007443_1_830 or NZ_CP007443_1_835

52. fatty-acid--CoA ligase (Iso-C15:0), EC 6.2.1.2, 6.2.1.3
   ATP + CoA + fa3 => PPi + AMP + Iso-C15:0 CoA  (cytosol)
   Genes: NZ_CP007443_1_1635 or NZ_CP007443_1_775 or NZ_CP007443_1_830 or NZ_CP007443_1_835

53. fatty-acid--CoA ligase (Iso-C16:0), EC 6.2.1.2, 6.2.1.3
   ATP + CoA + fa6 => PPi + AMP + Iso-C16:0 CoA  (cytosol)
   Genes: NZ_CP007443_1_1635 or NZ_CP007443_1_775 or NZ_CP007443_1_830 or NZ_CP007443_1_835

54. fatty-acid--CoA ligase (Iso-C17:0), EC 6.2.1.2, 6.2.1.3
   ATP + CoA + fa11 => PPi + AMP + Iso-C17:0 CoA  (cytosol)
   Genes: NZ_CP007443_1_1635 or NZ_CP007443_1_775 or NZ_CP007443_1_830 or NZ_CP007443_1_835

55. octanal dehydrogenase, EC 1.2.1.3
   H2O + NAD + 1-Octanal => 2 H+ + NADH + octanoate  (cytosol)
   Genes: NZ_CP007443_1_328

56. acyl coa transferase (c18:1(c9)), EC 6.2.1.2, 6.2.1.3
   ATP + CoA + Oleate => PPi + H+ + AMP + cis-octadec-9-enoyl-coa  (cytosol)
   Genes: NZ_CP007443_1_1635 or NZ_CP007443_1_775 or NZ_CP007443_1_830 or NZ_CP007443_1_835

57. aldehyde dehydrogenase, putative / antiquitin, putative, EC 1.2.1.3
   H2O + NADP + Acetaldehyde => 2 H+ + NADPH + Acetate  (cytosol)
   Genes: NZ_CP007443_1_328

58. 3-Butyn-1-al:NAD+ oxidoreductase, EC 1.2.1.3
   H2O + NAD + 3-Butyn-1-al <=> 2 H+ + NADH + 3-Butynoate  (cytosol)
   Genes: NZ_CP007443_1_328

59. ALDEHYDE DEHYDROGENASE, EC 1.2.1.3
   H2O + NAD + 2-Oxopropanal => 2 H+ + Pyruvate + NADH  (cytosol)
   Genes: NZ_CP007443_1_328

Genes: NZ_CP007443_1_328, NZ_CP007443_1_1635, NZ_CP007443_1_775, NZ_CP007443_1_830, NZ_CP007443_1_835

Subsystem: octane oxidation